Starch and sucrose metabolism in Lactobacillus johnsonii
Subsystem of Lactobacillus johnsonii strain UBA1153 (Tjmoutinho/Lactobacillus), a genome-scale metabolic model of Lactobacillus johnsonii. It holds 9 reactions and 7 genes.
The model file names no subsystems; reactions are grouped by the subsystem or pathway that their identifiers have in BiGG, VMH, KEGG or MetaCyc, so a group may be only a fragment of its pathway.

- Phosphate + TRHL <-> D-Glucose + beta-D-Glucose 1-phosphate in the cytosol. alpha,alpha-Trehalose:orthophosphate beta-D-glucosyltransferase (EC 2.4.1.64), encoded by 33959_._344_._peg_._169.
- Phosphate + Maltose <-> D-Glucose + beta-D-Glucose 1-phosphate in the cytosol. Maltose:phosphate 1-beta-D-glucosyltransferase (EC 2.4.1.8), encoded by 33959_._344_._peg_._169.
- H2O + Trehalose 6-phosphate <-> D-Glucose + D-glucose-6-phosphate in the cytosol. alpha,alpha-Trehalose-6-phosphate phosphoglucohydrolase (EC 3.2.1.122, 3.2.1.93), encoded by 33959_._344_._peg_._915.
- H2O + Amylotriose <-> D-Glucose + Maltose in the cytosol. Maltodextrin glucosidase (maltotriose) (EC 2.4.1.8, 3.2.1.20), encoded by 33959_._344_._peg_._167.
- H2O + Maltose -> 2 D-Glucose in the cytosol. maltose glucohydrolase (EC 3.2.1.20), encoded by 33959_._344_._peg_._167 or 33959_._344_._peg_._689.
- beta-D-Glucose 1-phosphate <-> beta-D-Glucose 6-phosphate in the cytosol. beta-D-Glucose 1-phosphate 1,6-phosphomutase (EC 5.4.2.6), encoded by 33959_._344_._peg_._170 or 33959_._344_._peg_._170.
- H2O + CELB -> 2 beta-D-Glucose in the cytosol. cellobiose glucohydrolase (EC 3.2.1.21), encoded by 33959_._344_._peg_._150.
- H+ + Glucose-1-phosphate + 1,3-Bisphospho-D-glycerate <-> 3-Phosphoglycerate + alpha-D-glucose-1,6-biphosphate in the cytosol. 3-phospho-D-glyceroyl-phosphate:alpha-D-glucose-1-phosphate 6-phosphotransferase (EC 2.7.1.106), encoded by 33959_._344_._peg_._23.
- H2O + CELB -> 2 D-Glucose in the cytosol. cellobiose glucohydrolase (EC 3.2.1.21, 3.2.1.74), encoded by 33959_._344_._peg_._150.

Genes: 33959_._344_._peg_._167, 33959_._344_._peg_._689, 33959_._344_._peg_._169, 33959_._344_._peg_._150, 33959_._344_._peg_._23, 33959_._344_._peg_._170, 33959_._344_._peg_._915